agita_genomic (mishakula-group/Dechloromonas_agitata_GSM): oleate beta-oxidation (thioesterase-dependent, yeast)
Organism: an organism or community that the file does not name
5 reactions and 1 gene.

- (3Z)-Dodecenoyl-CoA <=> H+-c0 + (2E)-Dodecenoyl-CoA-c0 in the cytosol. 3-cis-Dodecenoyl-CoA delta3-cis-delta2-trans-isomerase (EC 5.3.3.8), encoded by NZ_KI912532_1_2270378_2272243. KEGG R04100; MetaNetX MNXR108657.
- cis,cis-3,6-Dodecadienoyl-CoA <=> trans,cis-Lauro-2,6-dienoyl-CoA in the cytosol. cis,cis-3,6-Dodecadienoyl-CoA delta3-cis-delta2-trans-isomerase (EC 5.3.3.8), encoded by NZ_KI912532_1_2270378_2272243. KEGG R04756; MetaNetX MNXR109096.
- Hexadecenoyl-CoA => H+-c0 + (2E)-Hexadecenoyl-CoA-c0 in the cytosol. hexadecenoyl-coa cis-trans isomerization (EC 5.3.3.8), encoded by NZ_KI912532_1_2270378_2272243.
- Octadecenoyl-CoA => (2E)-Octadecenoyl-CoA-c0 in the cytosol. Octadecenoyl-coa cis-trans isomerization (EC 5.3.3.8), encoded by NZ_KI912532_1_2270378_2272243.
- Tetradecenoyl-CoA => H+-c0 + (2E)-Tetradecenoyl-CoA-c0 in the cytosol. tetradecenoyl-coa cis-trans isomerization (EC 5.3.3.8), encoded by NZ_KI912532_1_2270378_2272243.